Cardiolipin Biosynthesis CL(i-15:0/16:0/i-17:0/i-21:0) (SMP0316025)

Organism: Mus musculus
Category: Metabolite Pathway / Metabolic

Summary:
Cardiolipin (CL) is an important component of the inner mitochondrial membrane where it constitutes about 20% of the total lipid composition. It is essential for the optimal function of numerous enzymes that are involved in mitochondrial energy metabolism (Wikipedia). Cardiolipin biosynthesis occurs mainly in the mitochondria, but there also exists an alternative synthesis route for CDP-diacylglycerol that takes place in the endoplasmic reticulum. This second route may supplement this pathway. All membrane-localized enzymes are coloured dark green in the image. First, dihydroxyacetone phosphate (or glycerone phosphate) from glycolysis is used by the cytosolic enzyme glycerol-3-phosphate dehydrogenase [NAD(+)] to synthesize sn-glycerol 3-phosphate. Second, the mitochondrial outer membrane enzyme glycerol-3-phosphate acyltransferase esterifies an acyl-group to the sn-1 position of sn-glycerol 3-phosphate to form 1-acyl-sn-glycerol 3-phosphate (lysophosphatidic acid or LPA). Third, the enzyme 1-acyl-sn-glycerol-3-phosphate acyltransferase converts LPA into phosphatidic acid (PA or 1,2-diacyl-sn-glycerol 3-phosphate) by esterifying an acyl-group to the sn-2 position of the glycerol backbone. PA is then transferred to the inner mitochondrial membrane to continue cardiolipin synthesis. Fourth, magnesium-dependent phosphatidate cytidylyltransferase catalyzes the conversion of PA into CDP-diacylglycerol. Fifth, CDP-diacylglycerol--glycerol-3-phosphate 3-phosphatidyltransferase synthesizes phosphatidylglycerophosphate (PGP). Sixth, phosphatidylglycerophosphatase and protein-tyrosine phosphatase dephosphorylates PGP to form phosphatidylglycerol (PG). Last, cardiolipin synthase catalyzes the synthesis of cardiolipin by transferring a phosphatidyl group from a second CDP-diacylglycerol to PG. It requires a divalent metal cation cofactor.

Proteins:
Glycerol-3-phosphate dehydrogenase [NAD(+)], cytoplasmic (Gpd1, P13707); Glycerol-3-phosphate dehydrogenase [NAD(+)], cytoplasmic (Gpd1, Q5DTS5); 1-Acyl-sn-glycerol-3-phosphate acyltransferase epsilon (Agpat5, Q9D1E8); 1-acyl-sn-glycerol-3-phosphate acyltransferase epsilon (Agpat5, Q8CGN6); Phosphatidate cytidylyltransferase 2 (Cds2, Q99L43); Phosphatidate cytidylyltransferase 2 (Cds2, Q6NSU1); CDP-diacylglycerol--glycerol-3-phosphate 3-phosphatidyltransferase, mitochondrial (Pgs1, Q8BHF7); CDP-diacylglycerol--glycerol-3-phosphate 3-phosphatidyltransferase, mitochondrial (Pgs1, Q8R4R7); Phosphatidylglycerophosphatase and protein-tyrosine phosphatase 1 (Ptpmt1, Q66GT5); Phosphatidylglycerophosphatase and protein-tyrosine phosphatase 1 (Ptpmt1, Q9D622); Glycerol-3-phosphate acyltransferase; Cardiolipin synthase

Genes in the diagram:
Gpam, Crls1

Metabolites:
CDP-DG(i-17:0/i-21:0); Coenzyme A; Cytidine monophosphate; Cytidine triphosphate; Dihydroxyacetone phosphate; Glycerol 3-phosphate; Hydrogen Ion; Isopentadecanoyl-CoA; LysoPA(i-15:0/0:0); NAD; NADH; PA(i-15:0/16:0); PG(16:0/16:0); Phosphate; Pyrophosphate; Water

Reactions among these elements:
1. Dihydroxyacetone phosphate + NADH => Glycerol 3-phosphate + NAD; catalyst: Glycerol-3-phosphate dehydrogenase [NAD(+)], cytoplasmic (Gpd1)
2. Isopentadecanoyl-CoA + Glycerol 3-phosphate => Coenzyme A + LysoPA(i-15:0/0:0); catalyst: Glycerol-3-phosphate acyltransferase

References:
PMID 3027100, PMID 3755721, PMID 3015943, PMID 1721057, PMID 16682971, PMID 16141072